2-Oxocarboxylic acid metabolism - Yersinia pestis CO92 (biovar Orientalis)
KEGG pathway ype01210
Organism: Yersinia pestis CO92 (biovar Orientalis) (Prokaryotes > Bacteria > Enterobacteria > Yersinia)
Genes are placed on KEGG's reference pathway by orthology. The organism may not use every step.
Class: Pathway map

2-Oxocarboxylic acids, also called 2-oxo acids and alpha-keto acids, are the most elementary set of metabolites that includes pyruvate (2-oxopropanoate), 2-oxobutanoate, oxaloacetate (2-oxosuccinate) and 2-oxoglutarate. This diagram illustrates the architecture of chain extension and modification reaction modules for 2-oxocarboxylic acids. The chain extension module RM001 is a tricarboxylic pathway where acetyl-CoA derived carbon is used to extend the chain length by one. The chain modification modules RM002 (including RM032) and RM033, together with a reductive amination step (RC00006 or RC00036), generate basic and branched-chain amino acids, respectively. The modification module RM030 is used in the biosynthesis of glucosinolates, a class of plant secondary metabolites, for conversion to oxime followed by addition of thio-glucose moiety. Furthermore, the chain extension from 2-oxoadipate to 2-oxosuberate is followed by coenzyme B biosynthesis in methonogenic archaea.

## Valine/isoleucine biosynthesis, pyruvate => valine / 2-oxobutanoate => isoleucine (module M00019, complete in this genome)
Step 1: Pyruvate => (S)-2-Acetolactate. (S)-2-Acetolactate + CO2 <=> 2 Pyruvate (R00226, EC 2.2.1.6). Catalysed by acetolactate synthase I/II/III large subunit: ilvI (YPO0539), ilvB (YPO2293), ilvG (YPO3901); acetolactate synthase I/III small subunit: ilvH (YPO0540), ilvN (YPO2294); acetolactate synthase II small subunit: ilvM (YPO3900).
Step 2: (S)-2-Acetolactate <=> 3-Hydroxy-3-methyl-2-oxobutanoic acid (R05071, EC 1.1.1.86). Catalysed by ketol-acid reductoisomerase: ilvC (YPO3888).
Step 3: 3-Hydroxy-3-methyl-2-oxobutanoic acid => (R)-2,3-Dihydroxy-3-methylbutanoate. (R)-2,3-Dihydroxy-3-methylbutanoate + NADP+ <=> 3-Hydroxy-3-methyl-2-oxobutanoic acid + NADPH + H+ (R04440, EC 1.1.1.86). Catalysed by ketol-acid reductoisomerase: ilvC.
- Alternative to steps 2-3: (S)-2-Acetolactate => (R)-2,3-Dihydroxy-3-methylbutanoate. (R)-2,3-Dihydroxy-3-methylbutanoate + NADP+ <=> (S)-2-Acetolactate + NADPH + H+ (R04439, EC 1.1.1.86). Catalysed by ketol-acid reductoisomerase: ilvC.
Step 4: (R)-2,3-Dihydroxy-3-methylbutanoate => 3-Methyl-2-oxobutanoic acid. (R)-2,3-Dihydroxy-3-methylbutanoate <=> 3-Methyl-2-oxobutanoic acid + H2O (R04441, EC 4.2.1.9). Catalysed by dihydroxy-acid dehydratase: ilvD (YPO3897).
Step 5: 3-Methyl-2-oxobutanoic acid <=> L-Valine. L-Valine + 2-Oxoglutarate <=> 3-Methyl-2-oxobutanoic acid + L-Glutamate (R01214, EC 2.6.1.42). Catalysed by branched-chain amino acid aminotransferase: ilvE (YPO3899).
Step 6: New starting compound: 2-Oxobutanoate => (S)-2-Aceto-2-hydroxybutanoate. Pyruvate + 2-Oxobutanoate <=> (S)-2-Aceto-2-hydroxybutanoate + CO2 (R08648, EC 2.2.1.6). Catalysed by acetolactate synthase I/II/III large subunit: ilvI, ilvB, ilvG; acetolactate synthase I/III small subunit: ilvH, ilvN; acetolactate synthase II small subunit: ilvM.
Step 7: (S)-2-Aceto-2-hydroxybutanoate <=> (R)-3-Hydroxy-3-methyl-2-oxopentanoate (R05069, EC 1.1.1.86). Catalysed by ketol-acid reductoisomerase: ilvC.
Step 8: (R)-3-Hydroxy-3-methyl-2-oxopentanoate => (R)-2,3-Dihydroxy-3-methylpentanoate. (R)-2,3-Dihydroxy-3-methylpentanoate + NADP+ <=> (R)-3-Hydroxy-3-methyl-2-oxopentanoate + NADPH + H+ (R05068, EC 1.1.1.86). Catalysed by ketol-acid reductoisomerase: ilvC.
Step 9: (R)-2,3-Dihydroxy-3-methylpentanoate => (S)-3-Methyl-2-oxopentanoic acid. (R)-2,3-Dihydroxy-3-methylpentanoate <=> (S)-3-Methyl-2-oxopentanoic acid + H2O (R05070, EC 4.2.1.9). Catalysed by dihydroxy-acid dehydratase: ilvD.
Step 10: (S)-3-Methyl-2-oxopentanoic acid <=> L-Isoleucine. L-Isoleucine + 2-Oxoglutarate <=> (S)-3-Methyl-2-oxopentanoic acid + L-Glutamate (R02199, EC 2.6.1.42). Catalysed by branched-chain amino acid aminotransferase: ilvE.

## Citrate cycle, first carbon oxidation, oxaloacetate => 2-oxoglutarate (module M00010, complete in this genome)
Step 1: Oxaloacetate + Acetyl-CoA => Citrate. Citrate + CoA <=> Acetyl-CoA + H2O + Oxaloacetate (R00351, EC 2.3.3.1). Catalysed by citrate synthase: gltA (YPO1108).
Step 2: Citrate => Isocitrate. Citrate <=> cis-Aconitate + H2O (R01325, EC 4.2.1.3). Catalysed by aconitate hydratase: acn (YPO2221); aconitate hydratase 2 / 2-methylisocitrate dehydratase: acnB (YPO3415). Then: Isocitrate <=> cis-Aconitate + H2O (R01900, EC 4.2.1.3). Catalysed by aconitate hydratase: acn; aconitate hydratase 2 / 2-methylisocitrate dehydratase: acnB. Alternatively: Citrate <=> Isocitrate (R01324, EC 4.2.1.3). Catalysed by aconitate hydratase: acn; aconitate hydratase 2 / 2-methylisocitrate dehydratase: acnB.
Step 3: Isocitrate => 2-Oxoglutarate. Isocitrate + NADP+ <=> Oxalosuccinate + NADPH + H+ (R01899, EC 1.1.1.42). Catalysed by isocitrate dehydrogenase: icd (YPO1641). Then: Oxalosuccinate <=> 2-Oxoglutarate + CO2 (R00268, EC 1.1.1.42). Catalysed by isocitrate dehydrogenase: icd. Alternatively: Isocitrate + NADP+ <=> 2-Oxoglutarate + CO2 + NADPH + H+ (R00267, EC 1.1.1.42). Catalysed by isocitrate dehydrogenase: icd.

## Leucine biosynthesis, 2-oxoisovalerate => 2-oxoisocaproate (module M00432, complete in this genome)
Step 1: 3-Methyl-2-oxobutanoic acid + Acetyl-CoA => alpha-Isopropylmalate. alpha-Isopropylmalate + CoA <=> Acetyl-CoA + 3-Methyl-2-oxobutanoic acid + H2O (R01213, EC 2.3.3.13). Catalysed by 2-isopropylmalate synthase: leuA (YPO0533).
Step 2: alpha-Isopropylmalate => (2R,3S)-3-Isopropylmalate. alpha-Isopropylmalate <=> 2-Isopropylmaleate + H2O (R03968, EC 4.2.1.33). Catalysed by 3-isopropylmalate/(R)-2-methylmalate dehydratase large subunit: leuC (YPO0531); 3-isopropylmalate/(R)-2-methylmalate dehydratase small subunit: leuD (YPO0530). Then: (2R,3S)-3-Isopropylmalate <=> 2-Isopropylmaleate + H2O (R04001, EC 4.2.1.33). Catalysed by 3-isopropylmalate/(R)-2-methylmalate dehydratase large subunit: leuC; 3-isopropylmalate/(R)-2-methylmalate dehydratase small subunit: leuD.
Step 3: (2R,3S)-3-Isopropylmalate => 4-Methyl-2-oxopentanoate. (2R,3S)-3-Isopropylmalate + NAD+ <=> (2S)-2-Isopropyl-3-oxosuccinate + NADH + H+ (R04426, EC 1.1.1.85). Catalysed by 3-isopropylmalate dehydrogenase: leuB (YPO0532). Then: 4-Methyl-2-oxopentanoate + CO2 <=> (2S)-2-Isopropyl-3-oxosuccinate (R01652). Non-enzymatic.

## Pyruvate oxidation, pyruvate => acetyl-CoA (module M00307, complete in this genome)
Step 1: Pyruvate + Thiamin diphosphate => 2-(alpha-Hydroxyethyl)thiamine diphosphate. Pyruvate + Thiamin diphosphate <=> 2-(alpha-Hydroxyethyl)thiamine diphosphate + CO2 (R00014, EC 1.2.4.1, 2.2.1.6). Catalysed by pyruvate dehydrogenase E1 component: aceE (YPO3419); acetolactate synthase I/II/III large subunit: ilvI, ilvB, ilvG; acetolactate synthase I/III small subunit: ilvH, ilvN; acetolactate synthase II small subunit: ilvM.
Step 2: 2-(alpha-Hydroxyethyl)thiamine diphosphate + Enzyme N6-(lipoyl)lysine <=> [Dihydrolipoyllysine-residue acetyltransferase] S-acetyldihydrolipoyllysine + Thiamin diphosphate (R03270, EC 1.2.4.1). Catalysed by pyruvate dehydrogenase E1 component: aceE.
Step 3: [Dihydrolipoyllysine-residue acetyltransferase] S-acetyldihydrolipoyllysine => Acetyl-CoA + Enzyme N6-(dihydrolipoyl)lysine. Acetyl-CoA + Enzyme N6-(dihydrolipoyl)lysine <=> CoA + [Dihydrolipoyllysine-residue acetyltransferase] S-acetyldihydrolipoyllysine (R02569, EC 2.3.1.12). Catalysed by pyruvate dehydrogenase E2 component (dihydrolipoyllysine-residue acetyltransferase): aceF (YPO3418).
- Alternative to steps 1-3: Pyruvate => Acetyl-CoA. Pyruvate + CoA + NAD+ <=> Acetyl-CoA + CO2 + NADH + H+ (R00209, EC 1.2.1.104). Catalysed by pyruvate dehydrogenase E1 component: aceE; dihydrolipoyl dehydrogenase: lpd (YPO3417), YPO3917; pyruvate dehydrogenase E2 component (dihydrolipoyllysine-residue acetyltransferase): aceF. Alternatively: 2 Reduced ferredoxin + Acetyl-CoA + CO2 + 2 H+ <=> 2 Oxidized ferredoxin + Pyruvate + CoA (R01196, EC 1.2.7.1). Catalysed by pyruvate-ferredoxin/flavodoxin oxidoreductase: nifJ (YPO2334). Alternatively: Pyruvate + CoA + Oxidized flavodoxin <=> Acetyl-CoA + CO2 + Reduced flavodoxin (R10866, EC 1.2.8.1). Catalysed by pyruvate-ferredoxin/flavodoxin oxidoreductase: nifJ.
Step 4: Enzyme N6-(dihydrolipoyl)lysine => Enzyme N6-(lipoyl)lysine. Enzyme N6-(dihydrolipoyl)lysine + NAD+ <=> Enzyme N6-(lipoyl)lysine + NADH + H+ (R07618, EC 1.8.1.4). Catalysed by dihydrolipoyl dehydrogenase: lpd, YPO3917.

## Ornithine biosynthesis, glutamate => ornithine (module M00028, partly present)
Step 1: L-Glutamate => N-Acetyl-L-glutamate. Acetyl-CoA + L-Glutamate <=> CoA + N-Acetyl-L-glutamate (R00259, EC 2.3.1.1). Catalysed by amino-acid N-acetyltransferase: argA (YPO1022).
Step 2: N-Acetyl-L-glutamate => N-Acetyl-L-glutamate 5-phosphate. ATP + N-Acetyl-L-glutamate <=> ADP + N-Acetyl-L-glutamate 5-phosphate (R02649, EC 2.7.2.8). Catalysed by acetylglutamate kinase: argB (YPO3925).
Step 3: N-Acetyl-L-glutamate 5-phosphate => N-Acetyl-L-glutamate 5-semialdehyde. N-Acetyl-L-glutamate 5-semialdehyde + Orthophosphate + NADP+ <=> N-Acetyl-L-glutamate 5-phosphate + NADPH + H+ (R03443, EC 1.2.1.38). Catalysed by N-acetyl-gamma-glutamyl-phosphate reductase: argC (YPO3927).
Step 4: N-Acetyl-L-glutamate 5-semialdehyde => N-Acetylornithine. Reaction R02283. No gene is listed for this step.
Step 5: N-Acetylornithine => L-Ornithine. N-Acetylornithine + H2O <=> Acetate + L-Ornithine (R00669, EC 3.5.1.16). Catalysed by acetylornithine deacetylase: argE (YPO3928).

## Isoleucine biosynthesis, pyruvate => 2-oxobutanoate (module M00535, partly present)
Step 1: Pyruvate => (R)-2-Methylmalate. Reaction R07399. No gene is listed for this step.
Step 2: (R)-2-Methylmalate => 2-Methylmaleate. (R)-2-Methylmalate <=> 2-Methylmaleate + H2O (R03896, EC 4.2.1.35). Catalysed by 3-isopropylmalate/(R)-2-methylmalate dehydratase large subunit: leuC; 3-isopropylmalate/(R)-2-methylmalate dehydratase small subunit: leuD.
Step 3: 2-Methylmaleate => D-erythro-3-Methylmalate. 2-Methylmaleate + H2O <=> D-erythro-3-Methylmalate (R03898, EC 4.2.1.35). Catalysed by 3-isopropylmalate/(R)-2-methylmalate dehydratase large subunit: leuC; 3-isopropylmalate/(R)-2-methylmalate dehydratase small subunit: leuD.
Step 4: D-erythro-3-Methylmalate => 2-Oxobutanoate. 2-Oxobutanoate + CO2 + NADH + H+ <=> D-erythro-3-Methylmalate + NAD+ (R00994, EC 1.1.1.85). Catalysed by 3-isopropylmalate dehydrogenase: leuB.

## Further reactions
- L-Aspartate => 4-Phospho-L-aspartate. ATP + L-Aspartate <=> ADP + 4-Phospho-L-aspartate (R00480, EC 2.7.2.4). Catalysed by aspartate kinase: apk (YPO3719).
- 4-Phospho-L-aspartate => L-Aspartate 4-semialdehyde. L-Aspartate 4-semialdehyde + Orthophosphate + NADP+ <=> 4-Phospho-L-aspartate + NADPH + H+ (R02291, EC 1.2.1.11). Catalysed by aspartate-semialdehyde dehydrogenase: asd (YPO3949).
- 2-Oxoglutarate <=> L-Glutamate. L-Alanine + 2-Oxoglutarate <=> Pyruvate + L-Glutamate (R00258, EC 2.6.1.2). Catalysed by alanine-synthesizing transaminase: aat (YPO2558).
- Links 2-Oxoglutarate + L-Phenylalanine and L-Glutamate + Phenylpyruvate. L-Phenylalanine + 2-Oxoglutarate <=> Phenylpyruvate + L-Glutamate (R00694, EC 2.6.1.1). Catalysed by aspartate aminotransferase: aspC (YPO1410).
- Links 2-Oxoglutarate + L-Tyrosine and L-Glutamate + 3-(4-Hydroxyphenyl)pyruvate. L-Tyrosine + 2-Oxoglutarate <=> 3-(4-Hydroxyphenyl)pyruvate + L-Glutamate (R00734, EC 2.6.1.1). Catalysed by aspartate aminotransferase: aspC.
- 2-Oxoglutarate => Succinyl-CoA. 2-Oxoglutarate + CoA + NAD+ <=> Succinyl-CoA + CO2 + NADH + H+ (R08549, EC 1.2.1.105). Catalysed by 2-oxoglutarate dehydrogenase E1 component: sucA (YPO1113); dihydrolipoyl dehydrogenase: lpd, YPO3917; 2-oxoglutarate dehydrogenase E2 component (dihydrolipoamide succinyltransferase): sucB (YPO1114).
- 2-Oxoadipate => Glutaryl-CoA. 2-Oxoadipate + CoA + NAD+ <=> Glutaryl-CoA + CO2 + NADH + H+ (R01933, EC 1.2.1.-). Catalysed by dihydrolipoyl dehydrogenase: lpd, YPO3917; 2-oxoglutarate dehydrogenase E2 component (dihydrolipoamide succinyltransferase): sucB.
- 2-Oxoadipate <=> L-2-Aminoadipate. L-2-Aminoadipate + 2-Oxoglutarate <=> 2-Oxoadipate + L-Glutamate (R01939, EC 2.6.1.39). Catalysed by 2-aminoadipate transaminase: YPO1936.
- 3-Methyl-2-oxobutanoic acid => 2-Methylpropanoyl-CoA. 3-Methyl-2-oxobutanoic acid + CoA + NAD+ <=> 2-Methylpropanoyl-CoA + CO2 + NADH + H+ (R01210, EC 1.2.1.25). Catalysed by dihydrolipoyl dehydrogenase: lpd, YPO3917.
- 2-Oxobutanoate <=> (S)-2-Aminobutanoate. (S)-2-Aminobutanoate + 2-Oxoglutarate <=> 2-Oxobutanoate + L-Glutamate (R10991, EC 2.6.1.42). Catalysed by branched-chain amino acid aminotransferase: ilvE.
- (S)-3-Methyl-2-oxopentanoic acid => (S)-2-Methylbutanoyl-CoA. (S)-3-Methyl-2-oxopentanoic acid + CoA + NAD+ <=> (S)-2-Methylbutanoyl-CoA + CO2 + NADH + H+ (R03171, EC 1.2.1.25). Catalysed by dihydrolipoyl dehydrogenase: lpd, YPO3917.
- Oxaloacetate <=> L-Aspartate. L-Aspartate + 2-Oxoglutarate <=> Oxaloacetate + L-Glutamate (R00355, EC 2.6.1.1). Catalysed by aspartate aminotransferase: aspC.
- alpha-Isopropylmalate => (2R,3S)-3-Isopropylmalate. (2R,3S)-3-Isopropylmalate <=> alpha-Isopropylmalate (R10170, EC 4.2.1.33). Catalysed by 3-isopropylmalate/(R)-2-methylmalate dehydratase large subunit: leuC; 3-isopropylmalate/(R)-2-methylmalate dehydratase small subunit: leuD.
- (2R,3S)-3-Isopropylmalate => 4-Methyl-2-oxopentanoate. (2R,3S)-3-Isopropylmalate + NAD+ <=> 4-Methyl-2-oxopentanoate + CO2 + NADH + H+ (R10052, EC 1.1.1.85). Catalysed by 3-isopropylmalate dehydrogenase: leuB.
- 4-Methyl-2-oxopentanoate <=> L-Leucine. L-Leucine + 2-Oxoglutarate <=> 4-Methyl-2-oxopentanoate + L-Glutamate (R01090, EC 2.6.1.42). Catalysed by branched-chain amino acid aminotransferase: ilvE.
- 4-Methyl-2-oxopentanoate => 3-Methylbutanoyl-CoA. 4-Methyl-2-oxopentanoate + CoA + NAD+ <=> 3-Methylbutanoyl-CoA + CO2 + NADH + H+ (R01651, EC 1.2.1.25). Catalysed by dihydrolipoyl dehydrogenase: lpd, YPO3917.
- L-Alanine <=> Pyruvate. L-Alanine + Glyoxylate <=> Pyruvate + Glycine (R00369, EC 2.6.1.-). Catalysed by 2-aminoadipate transaminase: YPO1936.
- 2-(2'-Methylthio)ethylmalic acid <=> 3-(2'-Methylthio)ethylmalic acid (R08620, EC 4.2.1.170). Catalysed by 3-isopropylmalate/(R)-2-methylmalate dehydratase large subunit: leuC.
- Links 2-Oxo-5-methylthiopentanoic acid and Homomethionine. 2-Oxo-5-methylthiopentanoic acid + L-Amino acid <=> Homomethionine + 2-Oxo acid (R08622, EC 2.6.1.-). Catalysed by branched-chain amino acid aminotransferase: ilvE.
- 2-(3'-Methylthio)propylmalic acid <=> 3-(3'-Methylthio)propylmalic acid (R08624, EC 4.2.1.170). Catalysed by 3-isopropylmalate/(R)-2-methylmalate dehydratase large subunit: leuC.
- Links 2-Oxo-6-methylthiohexanoic acid and Dihomomethionine. 2-Oxo-6-methylthiohexanoic acid + L-Amino acid <=> Dihomomethionine + 2-Oxo acid (R08626, EC 2.6.1.-). Catalysed by branched-chain amino acid aminotransferase: ilvE.
- 2-(4'-Methylthio)butylmalic acid <=> 3-(4'-Methylthio)butylmalic acid (R08628, EC 4.2.1.170). Catalysed by 3-isopropylmalate/(R)-2-methylmalate dehydratase large subunit: leuC.
- 2-(5'-Methylthio)pentylmalic acid <=> 3-(5'-Methylthio)pentylmalic acid (R08634, EC 4.2.1.170). Catalysed by 3-isopropylmalate/(R)-2-methylmalate dehydratase large subunit: leuC.
- 2-(6'-Methylthio)hexylmalic acid <=> 3-(6'-Methylthio)hexylmalic acid (R08641, EC 4.2.1.170). Catalysed by 3-isopropylmalate/(R)-2-methylmalate dehydratase large subunit: leuC.
- 2-(7'-Methylthio)heptylmalic acid <=> 3-(7'-Methylthio)heptylmalic acid (R08645, EC 4.2.1.170). Catalysed by 3-isopropylmalate/(R)-2-methylmalate dehydratase large subunit: leuC.

## Modules complete in this genome
- Valine/isoleucine biosynthesis, pyruvate => valine / 2-oxobutanoate => isoleucine (M00019)
- Citrate cycle, first carbon oxidation, oxaloacetate => 2-oxoglutarate (M00010)
- Citrate cycle, second carbon oxidation, 2-oxoglutarate => oxaloacetate (M00011)
- Leucine biosynthesis, 2-oxoisovalerate => 2-oxoisocaproate (M00432)
- Pyruvate oxidation, pyruvate => acetyl-CoA (M00307)
